C_scindens_ATCC35704 (cumbof/muODE): 6-gingerol analog biosynthesis (engineered)
Organism: an organism or community that the file does not name
5 reactions and 1 gene.

- H+ + O2 + strcoa => H2O2 + (2E)-Octadecenoyl-CoA in the cytosol. acyl-CoA oxidase (octadecanoyl-CoA), peroxisomal (EC 1.3.3.6), encoded by CP036170_1_583.
- O2 + Palmitoyl-CoA => H2O2 + (2E)-Hexadecenoyl-CoA in the cytosol. acyl-CoA oxidase (hexadecanoyl-CoA), peroxisomal (EC 1.3.3.6), encoded by CP036170_1_583.
- O2 + Myristoyl-CoA => H2O2 + (2E)-Tetradecenoyl-CoA in the cytosol. acyl-CoA oxidase (EC 1.3.3.6), encoded by CP036170_1_583.
- O2 + Lauroyl-CoA => H2O2 + (2E)-Dodecenoyl-CoA in the cytosol. acyl-CoA oxidase (dodecanoyl-CoA), peroxisomal (EC 1.3.3.6), encoded by CP036170_1_583.
- O2 + Decanoyl-CoA => H2O2 + (2E)-Decenoyl-CoA in the cytosol. acyl-CoA oxidase (decanoyl-CoA), peroxisomal (EC 1.3.3.6), encoded by CP036170_1_583.